Transport in an organism or community that the file does not name
Subsystem of W298_S161.asm1 (Gibbons-Lab/2023_cdiff_venturelli), a genome-scale metabolic model of an organism or community that the file does not name. It holds 131 reactions and 169 genes.
The model file names no subsystems; reactions are grouped by the subsystem or pathway that their identifiers have in BiGG, VMH, KEGG or MetaCyc, so a group may be only a fragment of its pathway.

1. 2  hydroxymethyl phenol transport inout via proton symport (2HXMPt6)
   2 Hydroxymethyl phenol [extracellular space] + H+ [extracellular space] ⇌ 2 Hydroxymethyl phenol [cytosol] + H+ [cytosol]

2. 2 Phosphoglycolate transport inout via proton symport (2PGLYCt6)
   2-Phosphoglycolate [extracellular space] + H+ [extracellular space] ⇌ 2-Phosphoglycolate [cytosol] + H+ [cytosol]

3. N-Acetyl-D-glucosamine transport via PEP:Pyr PTS (ACGApts)
   N-Acetyl-D-glucosamine [extracellular space] + Phosphoenolpyruvate [cytosol] → N-Acetyl-D-glucosamine 6-phosphate [cytosol] + Pyruvate [cytosol]
   Genes: W298_S161_k141_80_12

4. Dipeptide transport via ABC system ala-gln (ALAGLNtr)
   Ala-Gln [extracellular space] + ATP [cytosol] + H2O [cytosol] → ADP [cytosol] + Ala-Gln [cytosol] + H+ [cytosol] + Phosphate [cytosol]
   Genes: W298_S161_k141_128_189

5. Dipeptide transport via ABC system ala-gly (ALAGLYtr)
   L-alanylglycine [extracellular space] + ATP [cytosol] + H2O [cytosol] → ADP [cytosol] + L-alanylglycine [cytosol] + H+ [cytosol] + Phosphate [cytosol]
   Genes: W298_S161_k141_128_189

6. Dipeptide transport via ABC system ala-his (ALAHIStr)
   Ala-His [extracellular space] + ATP [cytosol] + H2O [cytosol] → ADP [cytosol] + Ala-His [cytosol] + H+ [cytosol] + Phosphate [cytosol]
   Genes: W298_S161_k141_128_189

7. Dipeptide transport via ABC system ala-leu (ALALEUt)
   Ala-Leu [extracellular space] + ATP [cytosol] + H2O [cytosol] → ADP [cytosol] + Ala-Leu [cytosol] + H+ [cytosol] + Phosphate [cytosol]
   Genes: W298_S161_k141_128_189

8. Dipeptide transport via ABC system ala-thr (ALATHRtr)
   Ala-L-Thr-L [extracellular space] + ATP [cytosol] + H2O [cytosol] → ADP [cytosol] + Ala-L-Thr-L [cytosol] + H+ [cytosol] + Phosphate [cytosol]
   Genes: W298_S161_k141_128_189

9. L-alanine transport via ABC system (ALAabc)
   L-Alanine [extracellular space] + ATP [cytosol] + H2O [cytosol] → ADP [cytosol] + L-Alanine [cytosol] + H+ [cytosol] + Phosphate [cytosol]
   Genes: W298_S161_k141_128_98 or W298_S161_k141_23_57 or W298_S161_k141_23_58 or W298_S161_k141_57_269 or W298_S161_k141_57_270

10. Arbutin transport via PEPPyr PTS (ARBTpts)
   Arbutin [extracellular space] + Phosphoenolpyruvate [cytosol] → Arbutin 6-phosphate [cytosol] + Pyruvate [cytosol]
   Genes: W298_S161_k141_104_32 or W298_S161_k141_35_29

11. L-arabinose transport via ABC system (ARBabc), EC 3.6.3.17
   L-Arabinose [extracellular space] + ATP [cytosol] + H2O [cytosol] → ADP [cytosol] + L-Arabinose [cytosol] + H+ [cytosol] + Phosphate [cytosol]
   Genes: W298_S161_k141_119_443

12. L-arabinose transport via proton symport (ARBt2r)
   L-Arabinose [extracellular space] + H+ [extracellular space] → L-Arabinose [cytosol] + H+ [cytosol]
   Genes: W298_S161_k141_119_444

13. L-ascorbate transport via PEP:Pyr PTS (ASCBpts)
   L-Ascorbate [extracellular space] + Phosphoenolpyruvate [cytosol] → L-ascorbate-6-phosphate [cytosol] + Pyruvate [cytosol]
   Genes: W298_S161_k141_119_447

14. L-aspartate transport via ABC system (ASPabc), EC 3.6.3.21
   L-Aspartate [extracellular space] + ATP [cytosol] + H2O [cytosol] → ADP [cytosol] + L-Aspartate [cytosol] + H+ [cytosol] + Phosphate [cytosol]
   Genes: W298_S161_k141_128_98 or W298_S161_k141_23_57 or W298_S161_k141_23_58 or W298_S161_k141_23_59 or W298_S161_k141_57_269 or W298_S161_k141_57_270

15. L aspartate reversible transport via proton symport (ASPt2r)
   L-Aspartate [extracellular space] + H+ [extracellular space] → L-Aspartate [cytosol] + H+ [cytosol]
   Genes: W298_S161_k141_128_97

16. Choline transport via ABC system (CHLabc)
   ATP [cytosol] + Choline [extracellular space] + H2O [cytosol] → ADP [cytosol] + Choline [cytosol] + H+ [cytosol] + Phosphate [cytosol]
   Genes: W298_S161_k141_23_173 or W298_S161_k141_97_192 or W298_S161_k141_9_248 or (W298_S161_k141_32_67 and W298_S161_k141_32_68 and W298_S161_k141_45_35)

17. Choline sulfate transport in via ABC system (CHOLSabc_1)
   ATP [cytosol] + Choline sulfate [extracellular space] + H2O [cytosol] → ADP [cytosol] + Choline sulfate [cytosol] + H+ [cytosol] + Phosphate [cytosol]
   Genes: W298_S161_k141_23_173 or W298_S161_k141_9_248

18. L-carnitine transport via ABC system (CRNabc)
   ATP [cytosol] + L-Carnitine [extracellular space] + H2O [cytosol] → ADP [cytosol] + L-Carnitine [cytosol] + H+ [cytosol] + Phosphate [cytosol]
   Genes: W298_S161_k141_23_173 or W298_S161_k141_9_248

19. Cytosine transport in via proton symport (CSNt2)
   Cytosine [extracellular space] + H+ [extracellular space] → Cytosine [cytosol] + H+ [cytosol]
   Genes: W298_S161_k141_104_49 or W298_S161_k141_35_3

20. L-cysteine transport via ABC system (CYSabc), EC 3.6.3.21
   ATP [cytosol] + L-Cysteine [extracellular space] + H2O [cytosol] → ADP [cytosol] + L-Cysteine [cytosol] + H+ [cytosol] + Phosphate [cytosol]
   Genes: W298_S161_k141_128_98 or W298_S161_k141_23_57 or W298_S161_k141_23_58 or W298_S161_k141_57_269 or W298_S161_k141_57_270 or (W298_S161_k141_128_100 and W298_S161_k141_23_148)

21. Major Facilitator(MFS) TCDB:2.A.1.14.6 (Clt)
   Chloride [extracellular space] ⇌ Chloride [cytosol]

22. Copper transport via ABC system (Cuabc), EC 3.6.3.4
   ATP [cytosol] + Copper [extracellular space] + H2O [cytosol] → ADP [cytosol] + Copper [cytosol] + H+ [cytosol] + Phosphate [cytosol]
   Genes: W298_S161_k141_128_33

23. Dodecanoate transport via proton symport (DDCAt2pp)
   Dodecanoate (n-C12:0) [periplasm] + H+ [periplasm] → Dodecanoate (n-C12:0) [cytosol] + H+ [cytosol]

24. Diacetyl diffusion (DIACTt)
   Diacetyl [cytosol] ⇌ Diacetyl [extracellular space]

25. Dipeptide transport via ABC system  ala asp (DIPEPabc1)
   Ala L asp L [extracellular space] + ATP [cytosol] + H2O [cytosol] → ADP [cytosol] + Ala L asp L [cytosol] + H+ [cytosol] + Phosphate [cytosol]
   Genes: W298_S161_k141_128_189 or (W298_S161_k141_8_47 and W298_S161_k141_8_49)

26. Dipeptide transport via ABC system  gly glu (DIPEPabc10)
   ATP [cytosol] + Gly glu L [extracellular space] + H2O [cytosol] → ADP [cytosol] + Gly glu L [cytosol] + H+ [cytosol] + Phosphate [cytosol]
   Genes: W298_S161_k141_128_189 or (W298_S161_k141_8_47 and W298_S161_k141_8_49)

27. Dipeptide transport via ABC system  met ala (DIPEPabc12)
   ATP [cytosol] + H2O [cytosol] + Met L ala L C8H16N2O3S [extracellular space] → ADP [cytosol] + H+ [cytosol] + Met L ala L C8H16N2O3S [cytosol] + Phosphate [cytosol]
   Genes: W298_S161_k141_128_189 or (W298_S161_k141_8_47 and W298_S161_k141_8_49)

28. Dipeptide transport via ABC system  gly asp (DIPEPabc13)
   ATP [cytosol] + Gly asp L [extracellular space] + H2O [cytosol] → ADP [cytosol] + Gly asp L [cytosol] + H+ [cytosol] + Phosphate [cytosol]
   Genes: W298_S161_k141_128_189 or (W298_S161_k141_8_47 and W298_S161_k141_8_49)

29. Dipeptide transport via ABC system  gly pro L (DIPEPabc14)
   ATP [cytosol] + Gly pro L C7H12N2O3 [extracellular space] + H2O [cytosol] → ADP [cytosol] + Gly pro L C7H12N2O3 [cytosol] + H+ [cytosol] + Phosphate [cytosol]
   Genes: W298_S161_k141_128_189 or (W298_S161_k141_8_47 and W298_S161_k141_8_49)

30. Dipeptide transport via ABC system  cgly (DIPEPabc15)
   ATP [cytosol] + Cys Gly [extracellular space] + H2O [cytosol] → ADP [cytosol] + Cys Gly [cytosol] + H+ [cytosol] + Phosphate [cytosol]
   Genes: W298_S161_k141_128_189 or (W298_S161_k141_8_47 and W298_S161_k141_8_49)

31. Dipeptide transport via ABC system  ala glu (DIPEPabc3)
   Ala L glu L [extracellular space] + ATP [cytosol] + H2O [cytosol] → ADP [cytosol] + Ala L glu L [cytosol] + H+ [cytosol] + Phosphate [cytosol]
   Genes: W298_S161_k141_128_189 or (W298_S161_k141_8_47 and W298_S161_k141_8_49)

32. Dipeptide transport via ABC system  gly asn (DIPEPabc8)
   ATP [cytosol] + Gly asn L [extracellular space] + H2O [cytosol] → ADP [cytosol] + Gly asn L [cytosol] + H+ [cytosol] + Phosphate [cytosol]
   Genes: W298_S161_k141_128_189 or (W298_S161_k141_8_47 and W298_S161_k141_8_49)

33. Deoxyribose transport in via proton symporter (DRIBt2)
   Deoxyribose [extracellular space] + H+ [extracellular space] → Deoxyribose [cytosol] + H+ [cytosol]

34. 5-Deoxy-D-ribose transport by diffusion (DRIBtex_1)
   5'-deoxyribose [cytosol] → 5'-deoxyribose [extracellular space]

35. S-methyl-5-thio-D-ribose 1-phosphate transport via diffusion (DRU1Ptex)
   5-Methylthio-5-deoxy-D-ribulose 1-phosphate [cytosol] → 5-Methylthio-5-deoxy-D-ribulose 1-phosphate [extracellular space]

36. 1-deoxy-d-xyluose transport (DXYLUDtex)
   1-deoxy-D-xylulose [extracellular space] ⇌ 1-deoxy-D-xylulose [periplasm]

37. Iron (II) transport via ABC system (FE2abc)
   ATP [cytosol] + Fe2+ [extracellular space] + H2O [cytosol] → ADP [cytosol] + Fe2+ [cytosol] + H+ [cytosol] + Phosphate [cytosol]
   Genes: W298_S161_k141_29_113 or W298_S161_k141_35_78 or W298_S161_k141_35_79 or W298_S161_k141_35_80 or W298_S161_k141_35_81

38. Iron (III) transport via ABC system (FE3abc), EC 3.6.3.30
   ATP [cytosol] + Iron (Fe3+) [extracellular space] + H2O [cytosol] → ADP [cytosol] + Iron (Fe3+) [cytosol] + H+ [cytosol] + Phosphate [cytosol]
   Genes: W298_S161_k141_29_112 or W298_S161_k141_84_116

39. D-fructose transport via PEP:Pyr PTS (FRUpts)
   D-Fructose [extracellular space] + Phosphoenolpyruvate [cytosol] → D-Fructose 1-phosphate [cytosol] + Pyruvate [cytosol]
   Genes: W298_S161_k141_80_31 or W298_S161_k141_80_33 or (W298_S161_k141_82_40 and W298_S161_k141_82_41) or (W298_S161_k141_97_182 and W298_S161_k141_97_183) or (W298_S161_k141_97_100 and W298_S161_k141_97_98 and W298_S161_k141_97_99) or (W298_S161_k141_45_100 and W298_S161_k141_45_101 and W298_S161_k141_45_102 and W298_S161_k141_45_99) or (W298_S161_k141_53_127 and W298_S161_k141_53_128 and W298_S161_k141_53_129 and W298_S161_k141_53_130) or (W298_S161_k141_97_184 and W298_S161_k141_97_185 and W298_S161_k141_97_186 and W298_S161_k141_97_187) or (W298_S161_k141_9_217 and W298_S161_k141_9_218 and W298_S161_k141_9_219 and W298_S161_k141_9_221)

40. Fumarate reversible transport via symport (FUMt2r)
   Fumarate [extracellular space] + H+ [extracellular space] → Fumarate [cytosol] + H+ [cytosol]
   Genes: W298_S161_k141_128_97

41. Galactomannan transport via ABC system (GALMAN4abc)
   ATP [cytosol] + Galactomannan(n=4 repeat units mannose, alpha-1,4 man) [extracellular space] + H2O [cytosol] → ADP [cytosol] + Galactomannan(n=4 repeat units mannose, alpha-1,4 man) [cytosol] + H+ [cytosol] + Phosphate [cytosol]
   Genes: W298_S161_k141_8_50 and W298_S161_k141_8_51

42. Galactomannan transport via ABC system (GALMAN6abc)
   ATP [cytosol] + Galactomannan(n=6 repeat units mannose, alpha-1,4 man) [extracellular space] + H2O [cytosol] → ADP [cytosol] + Galactomannan(n=6 repeat units mannose, alpha-1,4 man) [cytosol] + H+ [cytosol] + Phosphate [cytosol]
   Genes: W298_S161_k141_8_50 and W298_S161_k141_8_51

43. Galactitol transport via PEP:Pyr PTS (GALTpts)
   Galactitol [extracellular space] + Phosphoenolpyruvate [cytosol] → Galactitol 1-phosphate [cytosol] + Pyruvate [cytosol]
   Genes: (W298_S161_k141_119_215 and W298_S161_k141_119_216 and W298_S161_k141_119_217) or (W298_S161_k141_128_205 and W298_S161_k141_128_207 and W298_S161_k141_9_212) or (W298_S161_k141_26_10 and W298_S161_k141_26_11 and W298_S161_k141_26_12)

44. D-glucosamine transport via PEP:Pyr PTS (GAMpts)
   D-Glucosamine [extracellular space] + Phosphoenolpyruvate [cytosol] → D-Glucosamine 6-phosphate [cytosol] + Pyruvate [cytosol]
   Genes: W298_S161_k141_23_1 or W298_S161_k141_29_9 or W298_S161_k141_53_104

45. Glucomannan transport via ABC system (GLCMAN4abc)
   ATP [cytosol] + Glucomannan (n=4 repeat units, glc beta-1,4 man) [extracellular space] + H2O [cytosol] → ADP [cytosol] + Glucomannan (n=4 repeat units, glc beta-1,4 man) [cytosol] + H+ [cytosol] + Phosphate [cytosol]
   Genes: W298_S161_k141_8_50 and W298_S161_k141_8_51

46. Glucomannan transport via ABC system (GLCMAN6abc)
   ATP [cytosol] + Glucomannan (n=6 repeat units, glc beta-1,4 man) [extracellular space] + H2O [cytosol] → ADP [cytosol] + Glucomannan (n=6 repeat units, glc beta-1,4 man) [cytosol] + H+ [cytosol] + Phosphate [cytosol]
   Genes: W298_S161_k141_8_50 and W298_S161_k141_8_51

47. D-gluconate transport via proton symport, reversible (GLCNt2r)
   D-Gluconate [extracellular space] + H+ [extracellular space] → D-Gluconate [cytosol] + H+ [cytosol]
   Genes: W298_S161_k141_29_229 or W298_S161_k141_57_312

48. D-glucose transport via ABC system (GLCabc), EC 3.6.3.17
   ATP [cytosol] + D-Glucose [extracellular space] + H2O [cytosol] → ADP [cytosol] + D-Glucose [cytosol] + H+ [cytosol] + Phosphate [cytosol]
   Genes: W298_S161_k141_119_443

49. D-glucose transport via PEP:Pyr PTS (GLCpts)
   D-Glucose [extracellular space] + Phosphoenolpyruvate [cytosol] → D-Glucose 6-phosphate [cytosol] + Pyruvate [cytosol]
   Genes: W298_S161_k141_29_9 or W298_S161_k141_29_93 or W298_S161_k141_53_40 or W298_S161_k141_80_22 or W298_S161_k141_80_26 or (W298_S161_k141_29_81 and W298_S161_k141_29_84)

50. L-glutamine transport via ABC system (GLNabc), EC 3.6.3.21
   ATP [cytosol] + L-Glutamine [extracellular space] + H2O [cytosol] → ADP [cytosol] + L-Glutamine [cytosol] + H+ [cytosol] + Phosphate [cytosol]
   Genes: W298_S161_k141_128_100 or W298_S161_k141_128_98 or W298_S161_k141_23_57 or W298_S161_k141_23_58 or W298_S161_k141_45_188 or W298_S161_k141_57_269 or W298_S161_k141_57_270

51. L-glutamate transport via ABC system (GLUabc), EC 3.6.3.21
   ATP [cytosol] + L-Glutamate [extracellular space] + H2O [cytosol] → ADP [cytosol] + L-Glutamate [cytosol] + H+ [cytosol] + Phosphate [cytosol]
   Genes: W298_S161_k141_128_98 or W298_S161_k141_23_173 or W298_S161_k141_23_57 or W298_S161_k141_23_58 or W298_S161_k141_23_59 or W298_S161_k141_57_269 or W298_S161_k141_57_270

52. L glutamate transport via proton symport  reversible (GLUt2r)
   L-Glutamate [extracellular space] + H+ [extracellular space] → L-Glutamate [cytosol] + H+ [cytosol]
   Genes: W298_S161_k141_128_97

53. Na+/glutamate symport (GLUt4)
   L-Glutamate [extracellular space] + Sodium [extracellular space] → L-Glutamate [cytosol] + Sodium [cytosol]
   Genes: W298_S161_k141_119_436 or W298_S161_k141_128_97 or W298_S161_k141_57_301

54. Glycine betaine transport via ABC system (GLYBabc)
   ATP [cytosol] + Glycine betaine [extracellular space] + H2O [cytosol] → ADP [cytosol] + Glycine betaine [cytosol] + H+ [cytosol] + Phosphate [cytosol]
   Genes: W298_S161_k141_116_4 or W298_S161_k141_23_173 or W298_S161_k141_97_192 or (W298_S161_k141_32_67 and W298_S161_k141_32_68 and W298_S161_k141_45_35)

55. Gly-Cys ABC transporters (GLYCYSabc)
   ATP [cytosol] + Gly-Cys [extracellular space] + H2O [cytosol] → ADP [cytosol] + Gly-Cys [cytosol] + Phosphate [cytosol]
   Genes: W298_S161_k141_128_189

56. Dipeptide transport via ABC system gly-gln (GLYGLNtr)
   ATP [cytosol] + Gly-Gln [extracellular space] + H2O [cytosol] → ADP [cytosol] + Gly-Gln [cytosol] + H+ [cytosol] + Phosphate [cytosol]
   Genes: W298_S161_k141_128_189

57. Tripeptide transport (GLYGLYGLNtr)
   ATP [cytosol] + Glycine-glycine-glutamine tripeptide [extracellular space] + H2O [cytosol] → ADP [cytosol] + Glycine-glycine-glutamine tripeptide [cytosol] + H+ [cytosol] + Phosphate [cytosol]
   Genes: W298_S161_k141_128_189

58. Gly-Leu ABC transporters (GLYLEUtr)
   ATP [cytosol] + Gly-Leu [extracellular space] + H2O [cytosol] → ADP [cytosol] + Gly-Leu [cytosol] + Phosphate [cytosol]
   Genes: W298_S161_k141_128_189

59. Dipeptide transport via ABC system gly-met (GLYMETtr)
   ATP [cytosol] + Gly-Met [extracellular space] + H2O [cytosol] → ADP [cytosol] + Gly-Met [cytosol] + H+ [cytosol] + Phosphate [cytosol]
   Genes: W298_S161_k141_128_189

60. Gly-Phe ABC transporters (GLYPHEtr)
   ATP [cytosol] + Gly-Phe [extracellular space] + H2O [cytosol] → ADP [cytosol] + Gly-Phe [cytosol] + Phosphate [cytosol]
   Genes: W298_S161_k141_128_189

61. Gly-Try ABC transporters (GLYTYRabc)
   ATP [cytosol] + Gly-Tyr [extracellular space] + H2O [cytosol] → ADP [cytosol] + Gly-Tyr [cytosol] + Phosphate [cytosol]
   Genes: W298_S161_k141_128_189

62. Glycine transport via ABC system (GLYabcpp)
   ATP [cytosol] + Glycine [periplasm] + H2O [cytosol] → ADP [cytosol] + Glycine [cytosol] + H+ [cytosol] + Phosphate [cytosol]
   Genes: W298_S161_k141_23_148

63. Glutathione transport (GTHRDt2_1)
   ATP [cytosol] + Reduced glutathione [extracellular space] + H2O [cytosol] → ADP [cytosol] + Reduced glutathione [cytosol] + H+ [cytosol] + Phosphate [cytosol]
   Genes: W298_S161_k141_119_96 or W298_S161_k141_23_148 or (W298_S161_k141_119_96 and W298_S161_k141_8_48)

64. H2s transport (diffusion) (H2St1)
   Hydrogen sulfide [cytosol] ⇌ Hydrogen sulfide [extracellular space]
   Genes: none (spontaneous)

65. Hexadecanoate transport via proton symport (HDCAt2pp)
   H+ [periplasm] + Hexadecanoate (n-C16:0) [periplasm] → H+ [cytosol] + Hexadecanoate (n-C16:0) [cytosol]

66. L-histidine transport via ABC system (HISabc), EC 3.6.3.21
   ATP [cytosol] + H2O [cytosol] + L-Histidine [extracellular space] → ADP [cytosol] + H+ [cytosol] + L-Histidine [cytosol] + Phosphate [cytosol]
   Genes: W298_S161_k141_128_98 or W298_S161_k141_23_57 or W298_S161_k141_23_58 or W298_S161_k141_57_269 or W298_S161_k141_57_270

67. Hydroquinone transport inout via proton symport (HQNt6)
   H+ [extracellular space] + Hydroquinone [extracellular space] ⇌ H+ [cytosol] + Hydroquinone [cytosol]

68. L-isoleucine transport via ABC system (ILEabc)
   ATP [cytosol] + H2O [cytosol] + L-Isoleucine [extracellular space] → ADP [cytosol] + H+ [cytosol] + L-Isoleucine [cytosol] + Phosphate [cytosol]
   Genes: W298_S161_k141_128_98 or W298_S161_k141_23_57 or W298_S161_k141_23_58 or W298_S161_k141_57_269 or W298_S161_k141_57_270

69. L isoleucine reversible transport via proton symport (ILEt2r)
   H+ [extracellular space] + L-Isoleucine [extracellular space] → H+ [cytosol] + L-Isoleucine [cytosol]
   Genes: W298_S161_k141_9_55

70. Potassium ABC transporter (Kabc), EC 3.6.3.10, 3.6.3.12
   ATP [cytosol] + H2O [cytosol] + Potassium [extracellular space] → ADP [cytosol] + H+ [cytosol] + Potassium [cytosol] + Phosphate [cytosol]
   Genes: W298_S161_k141_35_138 and W298_S161_k141_35_139 and W298_S161_k141_35_140

71. Potassium transport via uniport (facilitated diffusion) (Kt1)
   Potassium [extracellular space] ⇌ Potassium [cytosol]
   Genes: W298_S161_k141_128_66 or W298_S161_k141_23_115

72. Cysteate transport via ABC system (LCYSTabc)
   L-Cysteate [extracellular space] + ATP [cytosol] + H2O [cytosol] → L-Cysteate [cytosol] + ADP [cytosol] + H+ [cytosol] + Phosphate [cytosol]
   Genes: W298_S161_k141_119_18

73. L-leucine transport via ABC system (LEUabc)
   ATP [cytosol] + H2O [cytosol] + L-Leucine [extracellular space] → ADP [cytosol] + H+ [cytosol] + L-Leucine [cytosol] + Phosphate [cytosol]
   Genes: W298_S161_k141_128_98 or W298_S161_k141_23_57 or W298_S161_k141_23_58 or W298_S161_k141_57_269 or W298_S161_k141_57_270

74. L-leucine transport in via sodium symport (LEUt4rpp)
   L-Leucine [periplasm] + Sodium [periplasm] ⇌ L-Leucine [cytosol] + Sodium [cytosol]
   Genes: W298_S161_k141_9_54

75. L leucine reversible transport via proton symport (LEUt2r)
   H+ [extracellular space] + L-Leucine [extracellular space] → H+ [cytosol] + L-Leucine [cytosol]
   Genes: W298_S161_k141_9_55

76. Lipoate transport via proton symport (LIPOPBt)
   H+ [extracellular space] + Lipoate [extracellular space] → H+ [cytosol] + Lipoate [cytosol]
   Genes: W298_S161_k141_35_74

77. Tripeptide transport (LYSGLUGLYtr)
   ATP [cytosol] + H2O [cytosol] + Lysine-glutamine-glycine tripeptide [extracellular space] → ADP [cytosol] + H+ [cytosol] + Lysine-glutamine-glycine tripeptide [cytosol] + Phosphate [cytosol]
   Genes: W298_S161_k141_128_189

78. Maltohexaose transport via ABC system (MALTHXabc)
   ATP [cytosol] + H2O [cytosol] + Maltohexaose [extracellular space] → ADP [cytosol] + H+ [cytosol] + Maltohexaose [cytosol] + Phosphate [cytosol]
   Genes: W298_S161_k141_119_351

79. Maltotriose transport via ABC system (MALTTRabc), EC 3.6.3
   ATP [cytosol] + H2O [cytosol] + Maltotriose [extracellular space] → ADP [cytosol] + H+ [cytosol] + Maltotriose [cytosol] + Phosphate [cytosol]
   Genes: W298_S161_k141_119_351

80. Maltose transport via ABC system (MALTabc), EC 3.6.3.19
   ATP [cytosol] + H2O [cytosol] + Maltose [extracellular space] → ADP [cytosol] + H+ [cytosol] + Maltose [cytosol] + Phosphate [cytosol]
   Genes: W298_S161_k141_119_351 or W298_S161_k141_119_443

81. Maltose transport via PEP:Pyr PTS (MALTpts)
   Maltose [extracellular space] + Phosphoenolpyruvate [cytosol] → Maltose 6'-phosphate [cytosol] + Pyruvate [cytosol]
   Genes: W298_S161_k141_29_81 and W298_S161_k141_29_84

82. Malate HNa lactate antiporter (MALt10)
   2 H+ [extracellular space] + L-Lactate [cytosol] + L-Malate [extracellular space] + Sodium [cytosol] → 2 H+ [cytosol] + L-Lactate [extracellular space] + L-Malate [cytosol] + Sodium [extracellular space]
   Genes: W298_S161_k141_53_75

83. L malate reversible transport via proton symport (MALt2r)
   H+ [extracellular space] + L-Malate [extracellular space] → H+ [cytosol] + L-Malate [cytosol]
   Genes: W298_S161_k141_128_97

84. D-mannose transport via PEP:Pyr PTS (MANpts)
   D-Mannose [extracellular space] + Phosphoenolpyruvate [cytosol] → D-Mannose 6-phosphate [cytosol] + Pyruvate [cytosol]
   Genes: W298_S161_k141_80_31 or (W298_S161_k141_97_182 and W298_S161_k141_97_183) or (W298_S161_k141_29_95 and W298_S161_k141_29_96 and W298_S161_k141_29_97) or (W298_S161_k141_8_151 and W298_S161_k141_8_152 and W298_S161_k141_8_153) or (W298_S161_k141_45_100 and W298_S161_k141_45_101 and W298_S161_k141_45_102 and W298_S161_k141_45_99) or (W298_S161_k141_53_127 and W298_S161_k141_53_128 and W298_S161_k141_53_129 and W298_S161_k141_53_130) or (W298_S161_k141_97_184 and W298_S161_k141_97_185 and W298_S161_k141_97_186 and W298_S161_k141_97_187) or (W298_S161_k141_9_217 and W298_S161_k141_9_218 and W298_S161_k141_9_219 and W298_S161_k141_9_221)

85. D-methionine transport via ABC system (METDabc)
   ATP [cytosol] + H2O [cytosol] + D-Methionine [extracellular space] → ADP [cytosol] + H+ [cytosol] + D-Methionine [cytosol] + Phosphate [cytosol]
   Genes: W298_S161_k141_23_173 or W298_S161_k141_53_113 or W298_S161_k141_97_192 or (W298_S161_k141_128_100 and W298_S161_k141_128_101) or (W298_S161_k141_119_10 and W298_S161_k141_119_11 and W298_S161_k141_119_9 and W298_S161_k141_35_75)

86. L methionine R oxide transport via ABC system (METSRabc)
   ATP [cytosol] + H2O [cytosol] + L methionine R oxide [extracellular space] → ADP [cytosol] + H+ [cytosol] + L methionine R oxide [cytosol] + Phosphate [cytosol]
   Genes: W298_S161_k141_97_192 or (W298_S161_k141_128_100 and W298_S161_k141_128_101)

87. L methionine S oxide transport via ABC system (METSabc)
   ATP [cytosol] + H2O [cytosol] + L Methionine S oxide [extracellular space] → ADP [cytosol] + H+ [cytosol] + L Methionine S oxide [cytosol] + Phosphate [cytosol]
   Genes: W298_S161_k141_97_192 or (W298_S161_k141_128_100 and W298_S161_k141_128_101)

88. L-methionine transport via ABC system (METabc)
   ATP [cytosol] + H2O [cytosol] + L-Methionine [extracellular space] → ADP [cytosol] + H+ [cytosol] + L-Methionine [cytosol] + Phosphate [cytosol]
   Genes: W298_S161_k141_128_98 or W298_S161_k141_23_173 or W298_S161_k141_23_57 or W298_S161_k141_23_58 or W298_S161_k141_57_269 or W298_S161_k141_57_270 or W298_S161_k141_97_192 or (W298_S161_k141_128_100 and W298_S161_k141_128_101)

89. Magnesium transport in/out via permease (no H+) (MGt5)
   Magnesium [cytosol] ⇌ Magnesium [extracellular space]
   Genes: W298_S161_k141_119_329 or W298_S161_k141_128_44 or W298_S161_k141_29_210 or W298_S161_k141_32_66 or W298_S161_k141_45_93 or W298_S161_k141_57_214 or W298_S161_k141_84_107

90. Mannitol transport via PEP:Pyr PTS (MNLpts)
   D-Mannitol [extracellular space] + Phosphoenolpyruvate [cytosol] → D-Mannitol 1-phosphate [cytosol] + Pyruvate [cytosol]
   Genes: W298_S161_k141_119_223 or (W298_S161_k141_119_222 and W298_S161_k141_119_224)

91. Manganese transport via ABC system (MNabc), EC 3.6.3.35
   ATP [cytosol] + H2O [cytosol] + Manganese [extracellular space] → ADP [cytosol] + H+ [cytosol] + Manganese [cytosol] + Phosphate [cytosol]
   Genes: W298_S161_k141_45_13

92. Molybdate transport via ABC system (MOBDabc), EC 3.6.3.29
   ATP [cytosol] + H2O [cytosol] + Molybdate [extracellular space] → ADP [cytosol] + H+ [cytosol] + Molybdate [cytosol] + Phosphate [cytosol]
   Genes: (W298_S161_k141_22_4 and W298_S161_k141_22_6) or (W298_S161_k141_22_5 and W298_S161_k141_22_7) or (W298_S161_k141_119_201 and W298_S161_k141_119_202 and W298_S161_k141_119_203)

93. Methanesulfonate transport via ABC system (MSO3abc)
   ATP [cytosol] + H2O [cytosol] + Methanesulfonate [extracellular space] → ADP [cytosol] + H+ [cytosol] + Methanesulfonate [cytosol] + Phosphate [cytosol]
   Genes: W298_S161_k141_119_18

94. NADH: quinone oxidoreductas, NQR-type (NADHNQR)
   4 H+ [cytosol] + Sodium [cytosol] + NADH [cytosol] + Ubiquinone-8 [cytosol] → 3 H+ [periplasm] + Sodium [periplasm] + NAD+ [cytosol] + Ubiquinol-8 [cytosol]
   Genes: W298_S161_k141_9_180

95. Octadecanoate transport via proton symport (OCDCAt2pp)
   H+ [periplasm] + Octadecanoate (n-C18:0) [periplasm] → H+ [cytosol] + Octadecanoate (n-C18:0) [cytosol]

96. Octadecenoate transport via proton symport (OCDCEAt2pp)
   H+ [periplasm] + Octadecenoate (n-C18:1) [periplasm] → H+ [cytosol] + Octadecenoate (n-C18:1) [cytosol]

97. OXAt_1
   Oxalate [extracellular space] ⇌ Oxalate [cytosol]

98. Phosphate transport via ABC system (PIabc), EC 3.6.3.27
   ATP [cytosol] + H2O [cytosol] + Phosphate [extracellular space] → ADP [cytosol] + H+ [cytosol] + 2 Phosphate [cytosol]
   Genes: W298_S161_k141_45_83 or W298_S161_k141_45_84 or W298_S161_k141_45_85 or W298_S161_k141_45_91

99. Propanoyl phosphate transport (transport mechanism unknown - evidence from biolog data) (PPAP_Et)
   Propanoyl phosphate [extracellular space] ⇌ Propanoyl phosphate [cytosol]

100. Tripeptide Opp3 transport (PROHISGLUtr)
   ATP [cytosol] + H2O [cytosol] + Proline-histidine-glutamine tripeptide [extracellular space] → ADP [cytosol] + H+ [cytosol] + Phosphate [cytosol] + Proline-histidine-glutamine tripeptide [cytosol]
   Genes: W298_S161_k141_22_17 and W298_S161_k141_22_18

101. L-proline transport via ABC system (PROabc)
   ATP [cytosol] + H2O [cytosol] + L-Proline [extracellular space] → ADP [cytosol] + H+ [cytosol] + Phosphate [cytosol] + L-Proline [cytosol]
   Genes: W298_S161_k141_116_4 or W298_S161_k141_128_98 or W298_S161_k141_23_173 or W298_S161_k141_23_57 or W298_S161_k141_23_58 or W298_S161_k141_45_36 or W298_S161_k141_57_269 or W298_S161_k141_57_270

102. Putrescine transport via ABC system (PTRCabc), EC 3.6.3.31
   ATP [cytosol] + H2O [cytosol] + Putrescine [extracellular space] → ADP [cytosol] + H+ [cytosol] + Phosphate [cytosol] + Putrescine [cytosol]
   Genes: W298_S161_k141_116_4 or W298_S161_k141_22_1 or W298_S161_k141_23_148 or (W298_S161_k141_117_58 and W298_S161_k141_117_59 and W298_S161_k141_117_60 and W298_S161_k141_117_61)

103. Riboflavin transport in via proton symport (RIBFLVt2)
   H+ [extracellular space] + Riboflavin C17H20N4O6 [extracellular space] → H+ [cytosol] + Riboflavin C17H20N4O6 [cytosol]
   Genes: W298_S161_k141_97_38

104. D-ribose transport via ABC system (RIBabc), EC 3.6.3.17
   ATP [cytosol] + H2O [cytosol] + D-Ribose [extracellular space] → ADP [cytosol] + H+ [cytosol] + Phosphate [cytosol] + D-Ribose [cytosol]
   Genes: W298_S161_k141_119_443 or (W298_S161_k141_35_143 and W298_S161_k141_35_144 and W298_S161_k141_35_145) or (W298_S161_k141_97_199 and W298_S161_k141_97_200 and W298_S161_k141_97_201)

105. L-rhamnose transport (ATP-dependent) (RMNabc)
   ATP [cytosol] + H2O [cytosol] + L-Rhamnose [extracellular space] → ADP [cytosol] + H+ [cytosol] + Phosphate [cytosol] + L-Rhamnose [cytosol]
   Genes: W298_S161_k141_8_50 and W298_S161_k141_8_51

106. Salicin transport via PEP:Pyr PTS (SALCpts)
   Phosphoenolpyruvate [cytosol] + Salicin [extracellular space] → Pyruvate [cytosol] + Salicin 6-phosphate [cytosol]
   Genes: W298_S161_k141_104_32 or W298_S161_k141_35_29

107. Tripeptide transport (SERGLUGLNtr)
   ATP [cytosol] + H2O [cytosol] + Serine-glutamine-glycine tripeptide [extracellular space] → ADP [cytosol] + H+ [cytosol] + Phosphate [cytosol] + Serine-glutamine-glycine tripeptide [cytosol]
   Genes: W298_S161_k141_128_189 or (W298_S161_k141_22_17 and W298_S161_k141_22_18)

108. Siderophore Mediated Iron Acquisition: Staphyloferrin A transport via ABC (SMIA1abc)
   ATP [cytosol] + H2O [cytosol] + Iron bound extracellular staphyloferrin B [extracellular space] → ADP [cytosol] + Fe2+ [cytosol] + H+ [cytosol] + Phosphate [cytosol] + Staphyloferrin B [cytosol]
   Genes: W298_S161_k141_29_113

109. STFRNBt
   Staphyloferrin B [cytosol] → Staphyloferrin B [extracellular space]

110. Siderophore Mediated Iron Acquisition: Staphyloferrin B transport via ABC (SMIA2abc)
   ATP [cytosol] + H2O [cytosol] + Iron bound extracellular staphyloferrin A [extracellular space] → ADP [cytosol] + Fe2+ [cytosol] + H+ [cytosol] + Phosphate [cytosol] + Staphyloferrin A [cytosol]
   Genes: W298_S161_k141_29_113

111. Siderophore Mediated Iron Acquisition: Staphyloferrin A export (SMIA1Eabc)
   ATP [cytosol] + H2O [cytosol] + Staphyloferrin A [cytosol] → ADP [cytosol] + H+ [cytosol] + Phosphate [cytosol] + Staphyloferrin A [extracellular space]
   Genes: W298_S161_k141_29_113

112. Spermidine transport via ABC system (SPMDabc), EC 3.6.3.31
   ATP [cytosol] + H2O [cytosol] + Spermidine [extracellular space] → ADP [cytosol] + H+ [cytosol] + Phosphate [cytosol] + Spermidine [cytosol]
   Genes: W298_S161_k141_116_4 or W298_S161_k141_117_58 or W298_S161_k141_117_60

113. Sucrose transport via PEP:Pyr PTS (SUCpts)
   Phosphoenolpyruvate [cytosol] + Sucrose [extracellular space] → Pyruvate [cytosol] + Sucrose 6-phosphate [cytosol]
   Genes: W298_S161_k141_53_104

114. Sulfate transport via ABC system (SULabc), EC 3.6.3.25
   ATP [cytosol] + H2O [cytosol] + Sulfate [extracellular space] → ADP [cytosol] + H+ [cytosol] + Phosphate [cytosol] + Sulfate [cytosol]
   Genes: W298_S161_k141_82_20 or W298_S161_k141_9_248

115. Taurine transport via ABC system (TAURabc), EC 3.6.3.36
   ATP [cytosol] + H2O [cytosol] + Taurine [extracellular space] → ADP [cytosol] + H+ [cytosol] + Phosphate [cytosol] + Taurine [cytosol]
   Genes: W298_S161_k141_119_18 or W298_S161_k141_119_252 or (W298_S161_k141_116_4 and W298_S161_k141_119_18)

116. Trehalose transport via PEP:Pyr PTS (TREpts), EC 2.7.1.69
   Phosphoenolpyruvate [cytosol] + Trehalose [extracellular space] → Pyruvate [cytosol] + Alpha,alpha'-Trehalose 6-phosphate [cytosol]
   Genes: W298_S161_k141_29_17

117. L tryptophan reversible transport via proton symport (TRPt2r)
   H+ [extracellular space] + L-Tryptophan [extracellular space] → H+ [cytosol] + L-Tryptophan [cytosol]
   Genes: W298_S161_k141_57_99

118. Tetradecanoate transport via proton symport (TTDCAt2pp)
   H+ [periplasm] + Tetradecanoate (n-C14:0) [periplasm] → H+ [cytosol] + Tetradecanoate (n-C14:0) [cytosol]

119. Uracil transport in via proton symport (URAt2)
   H+ [extracellular space] + Uracil [extracellular space] → H+ [cytosol] + Uracil [cytosol]
   Genes: W298_S161_k141_80_123 or W298_S161_k141_8_124

120. L-valine transport via ABC system (VALabc)
   ATP [cytosol] + H2O [cytosol] + L-Valine [extracellular space] → ADP [cytosol] + H+ [cytosol] + Phosphate [cytosol] + L-Valine [cytosol]
   Genes: W298_S161_k141_128_98 or W298_S161_k141_23_57 or W298_S161_k141_23_58 or W298_S161_k141_57_269 or W298_S161_k141_57_270

121. L valine reversible transport via proton symport (VALt2r)
   H+ [extracellular space] + L-Valine [extracellular space] → H+ [cytosol] + L-Valine [cytosol]
   Genes: W298_S161_k141_9_55

122. Xanthine transport in via proton symport (XANt2)
   H+ [extracellular space] + Xanthine [extracellular space] → H+ [cytosol] + Xanthine [cytosol]
   Genes: W298_S161_k141_128_7 or W298_S161_k141_128_8 or W298_S161_k141_57_10

123. D-xylose transport via ABC system (XYLabc)
   ATP [cytosol] + H2O [cytosol] + D-Xylose [extracellular space] → ADP [cytosol] + H+ [cytosol] + Phosphate [cytosol] + D-Xylose [cytosol]
   Genes: W298_S161_k141_8_50 and W298_S161_k141_8_51

124. D-xylose transport in via proton symport (XYLt2)
   H+ [extracellular space] + D-Xylose [extracellular space] → H+ [cytosol] + D-Xylose [cytosol]
   Genes: W298_S161_k141_119_444

125. Zinc transport via ABC system (ZNabc), EC 3.6.3.5
   ATP [cytosol] + H2O [cytosol] + Zinc [extracellular space] → ADP [cytosol] + H+ [cytosol] + Phosphate [cytosol] + Zinc [cytosol]
   Genes: W298_S161_k141_22_21 or W298_S161_k141_97_212

126. Acetoin transport via ABC system (ACTNabc)
   R Acetoin [extracellular space] + ATP [cytosol] + H2O [cytosol] → R Acetoin [cytosol] + ADP [cytosol] + H+ [cytosol] + Phosphate [cytosol]
   Genes: W298_S161_k141_57_143 or (W298_S161_k141_35_111 and W298_S161_k141_35_204)

127. Acetoin efflux  via ABC system (ACTNabc1)
   R Acetoin [cytosol] + ATP [cytosol] + H2O [cytosol] → R Acetoin [extracellular space] + ADP [cytosol] + H+ [cytosol] + Phosphate [cytosol]
   Genes: W298_S161_k141_35_111 and W298_S161_k141_35_204

128. Cobalt (Co+2) transport via diffusion (extracellular to cytoplasm) (COBALTt5)
   Co2+ [cytosol] ⇌ Co2+ [extracellular space]
   Genes: W298_S161_k141_128_44 or W298_S161_k141_29_210 or W298_S161_k141_32_66 or W298_S161_k141_57_214 or W298_S161_k141_84_107

129. Cobalt transport via ABC system (COabc)
   ATP [cytosol] + Co2+ [extracellular space] + H2O [cytosol] → ADP [cytosol] + Co2+ [cytosol] + H+ [cytosol] + Phosphate [cytosol]
   Genes: W298_S161_k141_22_21 or (W298_S161_k141_53_10 and W298_S161_k141_53_11 and W298_S161_k141_53_12 and W298_S161_k141_53_13) or (W298_S161_k141_141_34 and W298_S161_k141_141_35 and W298_S161_k141_141_36 and W298_S161_k141_53_10 and W298_S161_k141_53_11)

130. Nickel transport via ABC system (NIabc), EC 3.6.3.24
   ATP [cytosol] + H2O [cytosol] + Nickel [extracellular space] → ADP [cytosol] + H+ [cytosol] + Nickel [cytosol] + Phosphate [cytosol]
   Genes: W298_S161_k141_22_21 or (W298_S161_k141_8_47 and W298_S161_k141_8_48)

131. Nickel transport in/out via permease(noH+) (NIt5)
   Nickel [cytosol] ⇌ Nickel [extracellular space]